One subsystem of AGORA 1.03 Staphylococcus lugdunensis HKU09-01, a genome-scale metabolic model of Staphylococcus lugdunensis HKU09-01: 7 reactions and 12 genes.

reaction | equation | compartment | EC | gene rule | PMID
acetolactate decarboxylase | (S)-2-Acetolactate + H+ => (R)-Acetoin + CO2 | cytosol | 4.1.1.5 | g.3016.peg.1448 | -
acetoin dehydrogenase | (R)-Acetoin + NAD+ => Diacetyl + H+ + NADH | cytosol | 1.1.1.303 | g.3016.peg.275 | -
acetoin dehydrogenase complex | (R)-Acetoin + CoA + NAD+ <=> acetaldehyde + Acetyl-CoA + H+ + NADH | cytosol | - | g.3016.peg.1973 and g.3016.peg.1561 and (g.3016.peg.1872 or g.3016.peg.1782) and g.3016.peg.1679 | -
R R butanediol dehydrogenase | R R 2 3 Butanediol + NAD+ <=> (R)-Acetoin + H+ + NADH | cytosol | 1.1.1.4 | g.3016.peg.275 or (g.3016.peg.1714 or g.3016.peg.1436) | -
acyl-CoA dehydrogenase (butanoyl-CoA) | crotonoyl-CoA(4-) + H+ + NADH <=> Butanoyl-CoA + NAD+ | cytosol | 1.3.1.44, 1.3.1.9, 1.3.99.2 | g.3016.peg.2457 | -
Phosphate butyryltransferase (EC 2.3.1.19) | Butanoyl-CoA + phosphate <=> Butanoyl phosphate + CoA | cytosol | 2.3.1.19 | g.3016.peg.584 | -
(S,S)-Butane-2,3-diol:NAD+ oxidoreductase | (S,S)-2,3-Butanediol + NAD+ <=> (S)-Acetoin + H+ + NADH | cytosol | - | (g.3016.peg.1714 or g.3016.peg.1436) or g.3016.peg.645 | -

Genes: g.3016.peg.1448, g.3016.peg.2457, g.3016.peg.275, g.3016.peg.1973, g.3016.peg.1561, g.3016.peg.1872, g.3016.peg.1782, g.3016.peg.1679, g.3016.peg.1714, g.3016.peg.1436, g.3016.peg.584, g.3016.peg.645

Subsystem: Butanoate metabolism